Tetrahydrobiopterin metabolism in Salmonella enterica subsp enterica serovar Enteritidis str CDC 2010K 1808
Subsystem of AGORA2 Salmonella enterica subsp enterica serovar Enteritidis str CDC 2010K 1808, a genome-scale metabolic model of Salmonella enterica subsp enterica serovar Enteritidis str CDC 2010K 1808, version 2.01. It holds 3 reactions and 2 genes.

reaction | equation | compartment | EC | gene rule | PMID
6, 7-Dihydropteridine Reductase | 6,7-dihydrobiopterin + H+ + NADH => NAD+ + 5,6,7,8-tetrahydrobiopterin | cytosol | 1.5.1.34 | SEEE1808_RS37490 | -
GTP Cyclohydrolase I | GTP + H2O => 7,8-dihydroneopterin 3-triphosphate(4-) + Formate + H+ | cytosol | 3.5.4.16 | 886721.3.223_1.peg | -
NADPH:6, 7-Dihydropteridine Oxidoreductase Ec:1.5.1.34 | 6,7-dihydrobiopterin + H+ + NADPH => NADP+ + 5,6,7,8-tetrahydrobiopterin | cytosol | - | SEEE1808_RS37490 | -

Genes: SEEE1808_RS37490, 886721.3.223_1.peg